One subsystem of Pseudomonas_aeruginosa_W60856_SEED_model (liaochen1988/Source_code_for_Pseudomonas_Metabolomics_Paper), a genome-scale metabolic model of Pseudomonas aeruginosa: 35 reactions and 49 genes.
The model file names no subsystems; reactions are grouped by the subsystem or pathway that their identifiers have in BiGG, VMH, KEGG or MetaCyc, so a group may be only a fragment of its pathway.

- trans-4-Hydroxy-L-proline <=> cis-4-Hydroxy-D-proline in the cytosol_0. trans-4-Hydroxy-L-proline 2-epimerase (EC 5.1.1.8), encoded by fig|287.6620.peg.4658.
- O2 + cis-4-Hydroxy-D-proline => H2O2 + H+ + 1-Pyrroline-4-hydroxy-2-carboxylate in the cytosol_0. cis-4-Hydroxy-D-proline:oxygen oxidoreductase (deaminating) (EC 1.4.3.3), encoded by fig|287.6620.peg.4659.
- H2O + H+ + Creatinine <=> NH3 + N-Methylhydantoin in the cytosol_0. Creatinine iminohydrolase (EC 3.5.4.1, 3.5.4.21), encoded by fig|287.6620.peg.982 or fig|287.6620.peg.989.
- NH3 + 2,5-Dioxopentanoate => H2O + H+ + 1-Pyrroline-4-hydroxy-2-carboxylate in the cytosol_0. 1-Pyrroline-4-hydroxy-2-carboxylate aminohydrolase (decyclizing) (EC 3.5.4.22), encoded by fig|287.6620.peg.4673 or fig|287.6620.peg.980.
- H2O + NADP + gamma-glutamyl-gamma-butyraldehyde => NADPH + 2 H+ + gamma-Glutamyl-GABA in the cytosol_0. gamma-glutamyl-gamma aminobutyric acid dehydrogenase (EC 1.2.1.-), encoded by fig|287.6620.peg.2475.
- H2O + L-Arginine => NH3 + Citrulline in the cytosol_0. L-Arginine iminohydrolase (EC 3.5.3.6), encoded by fig|287.6620.peg.6096 or fig|287.6620.peg.6096.
- H2O + 4-Guanidinobutanamide => NH3 + 4-Guanidinobutanoate in the cytosol_0. 4-Guanidinobutanamide amidohydrolase (EC 3.5.1.4), encoded by fig|287.6620.peg.5263 or fig|287.6620.peg.2171 or fig|287.6620.peg.1949.
- H2O + 4-Guanidinobutanoate <=> Urea + GABA in the cytosol_0. 4-Guanidinobutanoate amidinohydrolase (EC 3.5.3.7), encoded by fig|287.6620.peg.470.
- L-Arginine + GABA <=> Ornithine + 4-Guanidinobutanoate in the cytosol_0. L Arginine 4 aminobutanoate amidinotransferase (EC 2.1.4.1), encoded by fig|287.6620.peg.2864.
- L-Glutamate + N-Acetylornithine <=> Ornithine + N-Acetyl-L-glutamate in the cytosol_0. N2-Acetyl-L-ornithine:L-glutamate N-acetyltransferase (EC 2.3.1.35), encoded by fig|287.6620.peg.1289.
- Ornithine + H+ => CO2 + Putrescine in the cytosol_0. L ornithine carboxy lyase putrescine forming (EC 4.1.1.17), encoded by fig|287.6620.peg.6207.
- Ornithine <=> NH3 + L-Proline in the cytosol_0. L ornithine ammonia lyase cyclizing L proline forming (EC 4.3.1.12), encoded by fig|287.6620.peg.5817 or fig|287.6620.peg.5331.
- NADP + L-Proline <=> NADPH + 2 H+ + 1-Pyrroline-5-carboxylate in the cytosol_0. L-Proline:NADP+ 5-oxidoreductase (EC 1.5.1.2), encoded by fig|287.6620.peg.424.
- NAD + L-Proline <=> NADH + 2 H+ + 1-Pyrroline-5-carboxylate in the cytosol_0. L-Proline:NAD+ 5-oxidoreductase (EC 1.5.1.2), encoded by fig|287.6620.peg.424.
- L-Proline <=> D-Proline in the cytosol_0. proline racemase (EC 5.1.1.4), encoded by fig|287.6620.peg.4658.
- O2 + D-Proline => H2O2 + H+ + 1-Pyrroline-2-carboxylate in the cytosol_0. D-Proline:oxygen oxidoreductase (deaminating) (EC 1.4.3.3), encoded by fig|287.6620.peg.4659.
- H2O + N-Acetylornithine <=> Acetate + Ornithine in the cytosol_0. N2-Acetyl-L-ornithine amidohydrolase (EC 3.5.1.14, 3.5.1.16), encoded by fig|287.6620.peg.4267.
- Ornithine + Carbamoylphosphate => Phosphate + H+ + Citrulline in the cytosol_0. Carbamoyl-phosphate:L-ornithine carbamoyltransferase (EC 2.1.3.3), encoded by fig|287.6620.peg.6097 or fig|287.6620.peg.2017.
- L-Arginine + H+ => CO2 + Agmatine in the cytosol_0. L arginine carboxy lyase agmatine forming (EC 4.1.1.19), encoded by fig|287.6620.peg.5745.
- H2O + Agmatine => NH3 + N-Carbamoylputrescine in the cytosol_0. Agmatine iminohydrolase (EC 3.5.3.12), encoded by fig|287.6620.peg.317.
- Carbamoylphosphate + N-Acetylornithine => Phosphate + H+ + N-Acetyl-L-citrulline in the cytosol_0. carbamoyl-phosphate:N2-acetyl-L-ornithine carbamoyltransferase (EC 2.1.3.9), encoded by fig|287.6620.peg.589.
- H2O + NADP + 4-Aminobutanal => NADPH + 2 H+ + GABA in the cytosol_0. 4-Aminobutyraldehyde:NAD+ oxidoreductase (EC 1.2.1.3), encoded by fig|287.6620.peg.5497 or fig|287.6620.peg.3898 or fig|287.6620.peg.6241 or fig|287.6620.peg.395 or fig|287.6620.peg.839 or fig|287.6620.peg.3757 or fig|287.6620.peg.1681 or fig|287.6620.peg.233.
- H2O + NAD + 4-Aminobutanal => NADH + 2 H+ + GABA in the cytosol_0. 4-aminobutanal:NAD+ 1-oxidoreductase (EC 1.2.1.-, 1.2.1.19, 1.2.1.3), encoded by (fig|287.6620.peg.5497 or fig|287.6620.peg.6241 or fig|287.6620.peg.3898 or fig|287.6620.peg.395 or fig|287.6620.peg.839 or fig|287.6620.peg.3757 or fig|287.6620.peg.1681 or fig|287.6620.peg.233) or fig|287.6620.peg.3647 or fig|287.6620.peg.2475.
- H2O + NAD + gamma-glutamyl-gamma-butyraldehyde => NADH + 2 H+ + gamma-Glutamyl-GABA in the cytosol_0. rxn05126 (EC 1.2.1.-), encoded by fig|287.6620.peg.2475.
- 2 H2O + 2 H+ + N2-Succinyl-L-arginine => CO2 + 2 NH3 + N2-Succinyl-L-ornithine in the cytosol_0. N2-succinyl-L-arginine iminohydrolase (decarboxylating) (EC 2.6.1.69, 3.5.3.23), encoded by fig|287.6620.peg.1775 or fig|287.6620.peg.6096.
- 2-Oxoglutarate + N2-Succinyl-L-ornithine <=> L-Glutamate + N-Succinyl-L-glutamate 5-semialdehyde in the cytosol_0. N2-succinyl-L-ornithine:2-oxoglutarate 5-aminotransferase (EC 2.6.1.13, 2.6.1.81), encoded by fig|287.6620.peg.1771.
- ATP + L-Glutamate <=> ADP + L-Glutamyl 5-phosphate in the cytosol_0. ATP:L-glutamate 5-phosphotransferase (EC 2.7.2.11), encoded by fig|287.6620.peg.1120.
- NADPH + H+ + L-Glutamyl 5-phosphate => NADP + Phosphate + L-Glutamate5-semialdehyde in the cytosol_0. L glutamate 5 semialdehyde NADP 5 oxidoreductase phosphorylating (EC 1.2.1.41), encoded by fig|287.6620.peg.5481.
- L-Glutamate5-semialdehyde => H2O + H+ + 1-Pyrroline-5-carboxylate in the cytosol_0. L-glutamate 5-semialdehyde dehydratase (spontaneous), encoded by unknown gene.
- H2O + NAD + L-Glutamate5-semialdehyde => NADH + L-Glutamate + 2 H+ in the cytosol_0. L-Glutamate 5-semialdehyde:NAD+ oxidoreductase (EC 1.2.1.88, 1.5.1.12), encoded by fig|287.6620.peg.1618.
- Acetyl-CoA + L-Glutamate => CoA + H+ + N-Acetyl-L-glutamate in the cytosol_0. Acetyl-CoA:L-glutamate N-acetyltransferase (EC 2.3.1.1), encoded by fig|287.6620.peg.6130 or fig|287.6620.peg.1289 or fig|287.6620.peg.4864.
- H2O + N-Succinyl-L-glutamate <=> L-Glutamate + Succinate in the cytosol_0. N-succinyl-L-glutamate amidohydrolase (EC 3.5.1.96), encoded by fig|287.6620.peg.1777 or fig|287.6620.peg.1777.
- H2O + NAD + N-Succinyl-L-glutamate 5-semialdehyde => NADH + 2 H+ + N-Succinyl-L-glutamate in the cytosol_0. N-succinyl-L-glutamate 5-semialdehyde:NAD+ oxidoreductase (EC 1.2.1.-, 1.2.1.71), encoded by fig|287.6620.peg.1774.
- NADPH + H+ + n-acetylglutamyl-phosphate => NADP + Phosphate + 2-Acetamido-5-oxopentanoate in the cytosol_0. N acetyl L glutamate 5 semialdehyde NADP 5 oxidoreductase phosphrylating (EC 1.2.1.38), encoded by fig|287.6620.peg.740.
- H2O + 3 H+ + Allophanate => 2 CO2 + 2 NH3 in the cytosol_0. Urea-1-carboxylate amidohydrolase (EC 3.5.1.54), encoded by (fig|287.6620.peg.3774 or fig|287.6620.peg.532 or fig|287.6620.peg.1178) and (fig|287.6620.peg.533 or fig|287.6620.peg.3775 or fig|287.6620.peg.1179).

Subsystem: Arginine and proline metabolism